Oribacterium_sp._P6A1_[OrispP6A1_FD]-draft (thh32/MiMiC2): platensimycin biosynthesis
Organism: Oribacterium sp. P6A1
21 reactions and 2 genes.

- ATP + L-Aspartate <-> ADP + 4-Phospho-L-aspartate in the cytosol. ATP:L-aspartate 4-phosphotransferase (EC 2.7.2.4), no gene assigned.
- Phosphate + NADP + L-Aspartate4-semialdehyde <-> H+ + NADPH + 4-Phospho-L-aspartate in the cytosol. L-Aspartate-4-semialdehyde:NADP+ oxidoreductase (phosphorylating) (EC 1.2.1.11), encoded by scaffold00007_136873_135866.
- NAD + (S)-3-Hydroxybutyryl-CoA <-> H+ + NADH + Acetoacetyl-CoA in the cytosol. (S)-3-Hydroxybutanoyl-CoA:NAD+ oxidoreductase (EC 1.1.1.35), encoded by scaffold00025_34129_35013.
- NAD + (S)-3-Hydroxyhexadecanoyl-CoA <-> H+ + NADH + 3-Oxopalmitoyl-CoA in the cytosol. (S)-3-Hydroxyhexadecanoyl-CoA:NAD+ oxidoreductase (EC 1.1.1.35), encoded by scaffold00025_34129_35013.
- NAD + (S)-3-Hydroxydodecanoyl-CoA <-> H+ + NADH + 3-Oxododecanoyl-CoA in the cytosol. (S)-3-Hydroxydodecanoyl-CoA:NAD+ oxidoreductase (EC 1.1.1.35), encoded by scaffold00025_34129_35013.
- NAD + (S)-Hydroxydecanoyl-CoA <-> H+ + NADH + 3-Oxodecanoyl-CoA in the cytosol. (S)-Hydroxydecanoyl-CoA:NAD+ oxidoreductase (EC 1.1.1.35), encoded by scaffold00025_34129_35013.
- NAD + (S)-Hydroxyoctanoyl-CoA <-> H+ + NADH + 3-Oxooctanoyl-CoA in the cytosol. (S)-Hydroxyoctanoyl-CoA:NAD+ oxidoreductase (EC 1.1.1.35), encoded by scaffold00025_34129_35013.
- NAD + (S)-Hydroxyhexanoyl-CoA <-> H+ + NADH + 3-Oxohexanoyl-CoA in the cytosol. (S)-Hydroxyhexanoyl-CoA:NAD+ oxidoreductase (EC 1.1.1.35), encoded by scaffold00025_34129_35013.
- NAD + 3alpha,7alpha,24-Trihydroxy-5beta-cholestanoyl-CoA <-> H+ + NADH + 3alpha,7alpha-Dihydroxy-5beta-24-oxocholestanoyl-CoA in the cytosol. 3alpha,7alpha,24-trihydroxy-5beta-cholestanoyl-CoA:NAD+ oxidoreductase (EC 1.1.1.35), encoded by scaffold00025_34129_35013.
- NAD + 3alpha,7alpha,12alpha,24-Tetrahydroxy-5beta-cholestanoyl-CoA <-> H+ + NADH + 3alpha,7alpha,12alpha-Trihydroxy-5beta-24-oxocholestanoyl-CoA in the cytosol. 3alpha,7alpha,12alpha,24-tetrahydroxy-5beta-cholestanoyl-CoA:NAD+ oxidoreductase (EC 1.1.1.35), encoded by scaffold00025_34129_35013.
- NAD + (24R,25R)-3alpha,7alpha,12alpha,24-Tetrahydroxy-5beta-cholestan-26- oyl-CoA <-> H+ + NADH + 3alpha,7alpha,12alpha-Trihydroxy-5beta-24-oxocholestanoyl-CoA in the cytosol. 3alpha,7alpha,12alpha,24-tetrahydroxy-5beta-cholestanoyl-CoA:NAD+ oxidoreductase (EC 1.1.1.35), encoded by scaffold00025_34129_35013.
- NAD + (Hydroxymethylphenyl)succinyl-CoA <-> H+ + NADH + Benzoylsuccinyl-CoA in the cytosol. (3S)-3-Hydroxyacyl-CoA:NAD+ oxidoreductase (EC 1.1.1.35), encoded by scaffold00025_34129_35013.
- H+ + NADH + 3-Oxoadipyl-CoA -> NAD + (3S)-3-Hydroxyadipyl-CoA in the cytosol. (S)-3-hydroxyacyl-CoA:NAD+ oxidoreductase (EC 1.1.1.35), encoded by scaffold00025_34129_35013.
- NAD + (S)-3-Hydroxyacyl-CoA <-> H+ + NADH + 3-Oxoacyl-CoA in the cytosol. (3S)-3-Hydroxyacyl-CoA:NAD+ oxidoreductase (EC 1.1.1.35), encoded by scaffold00025_34129_35013.
- H+ + NADH + 3-Oxotetradecanoyl-CoA -> NAD + (S)-3-Hydroxytetradecanoyl-CoA in the cytosol. (S)-3-Hydroxytetradecanoyl-CoA:NAD+ oxidoreductase (EC 1.1.1.35), encoded by scaffold00025_34129_35013.
- NAD + 3-Hydroxy-OPC8-CoA <-> H+ + NADH + 3-Oxo-OPC8-CoA in the cytosol. rxn07680 (EC 1.1.1.35), encoded by scaffold00025_34129_35013.
- NAD + 3-Hydroxy-OPC6-CoA <-> H+ + NADH + 3-Oxo-OPC6-CoA in the cytosol. rxn07684 (EC 1.1.1.35), encoded by scaffold00025_34129_35013.
- NAD + 3-Hydroxy-OPC4-CoA <-> H+ + NADH + 3-Oxo-OPC4-CoA in the cytosol. rxn07688 (EC 1.1.1.35), encoded by scaffold00025_34129_35013.
- NAD + 3-Hydroxy-5-methylhex-4-enoyl-CoA <-> H+ + NADH + 5-Methyl-3-oxo-4-hexenoyl-CoA in the cytosol. 3-hydroxy-5-methylhex-4-enoyl-CoA:NAD+ oxidoreductase (EC 1.1.1.35), encoded by scaffold00025_34129_35013.
- NAD + (S)-3-Hydroxyoctadecanoyl-CoA -> H+ + NADH + 3-Oxostearoyl-CoA in the cytosol. 3-hydroxyacyl-CoA dehydrogenase (3-oxooctadecanoyl-CoA) (EC 1.1.1.35), encoded by scaffold00025_34129_35013.
- NAD + (2R)-3-hydroxy-2-methylpropanoate <-> H+ + NADH + (2S)-2-methyl-3-oxopropanoate in the cytosol. 3-Hydroxy-2-methylpropanoate:NAD+ oxidoreductase (EC 1.1.1.35), encoded by scaffold00025_34129_35013.